Porphyrin and chlorophyll metabolism in Lacticaseibacillus rhamnosus
Subsystem of Lactobacillus rhamnosus strain 979_LRHA (Tjmoutinho/Lactobacillus), a genome-scale metabolic model of Lacticaseibacillus rhamnosus. It holds 14 reactions and 3 genes.
The model file names no subsystems; reactions are grouped by the subsystem or pathway that their identifiers have in BiGG, VMH, KEGG or MetaCyc, so a group may be only a fragment of its pathway.

reaction | equation | compartment | EC | gene rule | PMID
rxn06937_c: L-Glutamate:tRNA(Glu) ligase (AMP-forming) | ATP + L-Glutamate + tRNA-Glu => PPi + AMP + H+ + L-Glutamyl-tRNA-Glu | cytosol | 6.1.1.17, 6.1.1.24 | 47715__SBML_DOTsSBML_DOT__peg_._1493 | -
rxn02303_c: Coproporphyrinogen:oxygen oxidoreductase(decarboxylating) | O2 + 2 H+ + CoproporphyrinogenIII <=> 2 H2O + 2 CO2 + ProtoporphyrinogenIX | cytosol | 1.3.3.3 | 47715__SBML_DOTsSBML_DOT__peg_._738 | -
rxn00224_c: protoheme ferro-lyase (protoporphyrin-forming) | Protoporphyrin + Fe2+ <=> Heme + 2 H+ | cytosol | 4.99.1.1 | 47715__SBML_DOTsSBML_DOT__peg_._218 | -
rxn02897_c: Nicotinate-nucleotide:dimethylbenzimidazole phospho-D-ribosyltransferase | Nicotinate ribonucleotide + Dimethylbenzimidazole => H+ + Niacin + alpha-Ribazole 5'-phosphate | cytosol | 2.4.2.21 | - | -
rxn03150_c: alpha-ribazole 5-phosphate phosphatase | H2O + alpha-Ribazole 5'-phosphate => Phosphate + alpha-Ribazole | cytosol | 3.1.3.73 | - | -
rxn03538_c: Adenosylcobalamin 5'-phosphate synthase | alpha-Ribazole + Adenosylcobinamide-GDP => H+ + GMP + Calomide | cytosol | 2.7.8.26 | - | -
rxn05029_c: ATP:cobinamide Cobeta-adenosyltransferase | ATP + H+ + Cobinamide => Triphosphate + Adenosyl cobinamide | cytosol | 2.5.1.17 | - | -
rxn04413_c: rxn04413 | GTP + Adenosyl cobinamide => GDP + H+ + Adenosyl cobinamide phosphate | cytosol | 2.7.1.156 | - | -
rxn03537_c: Adenosyl cobinamide phosphate guanyltransferase | GTP + Adenosyl cobinamide phosphate => PPi + H+ + Adenosylcobinamide-GDP | cytosol | 2.7.7.62 | - | -
rxn02304_c: Protoporphyrinogen-IX:oxygen oxidoreductase | 6 H2O + 2 Protoporphyrin => 3 O2 + 2 ProtoporphyrinogenIX | cytosol | 1.3.3.4 | - | -
rxn02288_c: Uroporphyrinogen-III carboxy-lyase | 4 CO2 + CoproporphyrinogenIII => 4 H+ + UroporphyrinogenIII | cytosol | 4.1.1.37 | - | -
rxn02287_c: S-Adenosyl-L-methionine:uroporphyrin-III C-methyltransferase | 2 S-Adenosyl-L-methionine + UroporphyrinogenIII => 2 S-Adenosyl-homocysteine + H+ + Precorrin 2 | cytosol | 2.1.1.107 | - | -
rxn02774_c: S-Adenosyl-L-methionine:uroporphyrin-III C-methyltransferase | NAD + Precorrin 2 => NADH + 2 H+ + Sirohydrochlorin | cytosol | 1.3.1.76 | - | -
rxn02056_c: S-Adenosyl-L-methionine:uroporphyrin-III C-methyltransferase | Sirohydrochlorin + Fe2+ => 2 H+ + Siroheme | cytosol | 4.99.1.4 | - | -